# Microbial metabolism in diverse environments - Burkholderia plantarii PG1 (part 1 of 3)
KEGG pathway bgp01120
Organism: Burkholderia plantarii PG1 (Prokaryotes > Bacteria > Betaproteobacteria > Burkholderia)
Genes are placed on KEGG's reference pathway by orthology. The organism may not use every step.
Class: Pathway map

Pentose phosphate pathway (Pentose phosphate cycle) (module M00004, complete in this genome)
1) beta-D-Glucose 6-phosphate <=> D-Glucono-1,5-lactone 6-phosphate. beta-D-Glucose 6-phosphate + NADP+ <=> D-Glucono-1,5-lactone 6-phosphate + NADPH + H+ (R02736, EC 1.1.1.363, 1.1.1.49). Catalysed by glucose-6-phosphate 1-dehydrogenase: zwf (BGL_1c08210), BGL_1c24180, BGL_2c13550. Alternatively: beta-D-Glucose 6-phosphate + NAD+ <=> D-Glucono-1,5-lactone 6-phosphate + NADH + H+ (R10907, EC 1.1.1.363). Catalysed by glucose-6-phosphate 1-dehydrogenase: zwf, BGL_1c24180, BGL_2c13550.
2) D-Glucono-1,5-lactone 6-phosphate <=> 6-Phospho-D-gluconate. D-Glucono-1,5-lactone 6-phosphate + H2O <=> 6-Phospho-D-gluconate (R02035, EC 3.1.1.31). Catalysed by 6-phosphogluconolactonase: pgl (BGL_1c08200); 6-phosphogluconolactonase: BGL_1c28490, pgl (BGL_2c07390), ybhE (BGL_2c10280), BGL_2c24450.
3) 6-Phospho-D-gluconate <=> D-Ribulose 5-phosphate. 6-Phospho-D-gluconate + NADP+ <=> D-Ribulose 5-phosphate + CO2 + NADPH + H+ (R01528, EC 1.1.1.44). Catalysed by 6-phosphogluconate dehydrogenase: gnd (BGL_2c18710). Alternatively: 6-Phospho-D-gluconate + NAD+ <=> D-Ribulose 5-phosphate + CO2 + NADH + H+ (R10221, EC 1.1.1.343). Catalysed by 6-phosphogluconate dehydrogenase: gnd.
4) D-Ribulose 5-phosphate <=> D-Xylulose 5-phosphate (R01529, EC 5.1.3.1). Catalysed by ribulose-phosphate 3-epimerase: rpe (BGL_1c04250).
5) From the product of step 3: D-Ribulose 5-phosphate <=> D-Ribose 5-phosphate. D-Ribose 5-phosphate <=> D-Ribulose 5-phosphate (R01056, EC 5.3.1.6). Catalysed by ribose 5-phosphate isomerase A: BGL_1c16540.
6) D-Ribose 5-phosphate + D-Xylulose 5-phosphate <=> Sedoheptulose 7-phosphate + D-Glyceraldehyde 3-phosphate. Sedoheptulose 7-phosphate + D-Glyceraldehyde 3-phosphate <=> D-Ribose 5-phosphate + D-Xylulose 5-phosphate (R01641, EC 2.2.1.1). Catalysed by transketolase: tktA (BGL_1c05200), tktA (BGL_2c15920).
7) Sedoheptulose 7-phosphate + D-Glyceraldehyde 3-phosphate <=> D-Erythrose 4-phosphate + D-Fructose 6-phosphate (R08575, EC 2.2.1.2). Catalysed by transaldolase: BGL_1c28610.
8) D-Erythrose 4-phosphate + D-Xylulose 5-phosphate <=> D-Fructose 6-phosphate + D-Glyceraldehyde 3-phosphate. D-Fructose 6-phosphate + D-Glyceraldehyde 3-phosphate <=> D-Erythrose 4-phosphate + D-Xylulose 5-phosphate (R01067, EC 2.2.1.1). Catalysed by transketolase: tktA.
9) D-Fructose 6-phosphate <=> alpha-D-Glucose 6-phosphate. alpha-D-Glucose 6-phosphate <=> D-Fructose 6-phosphate (R13199, EC 5.3.1.9). Catalysed by glucose-6-phosphate isomerase: BGL_1c23360.
10) alpha-D-Glucose 6-phosphate <=> beta-D-Glucose 6-phosphate (R02739, EC 5.3.1.9). Catalysed by glucose-6-phosphate isomerase: BGL_1c23360.

Methylcitrate cycle (module M00982, complete in this genome)
1) Oxaloacetate + Propanoyl-CoA <=> 2-Methylcitrate. 2-Methylcitrate + CoA <=> Propanoyl-CoA + Oxaloacetate + H2O (R00931, EC 2.3.3.5). Catalysed by 2-methylcitrate synthase: prpC (BGL_2c28570).
2) 2-Methylcitrate <=> 2-Methyl-trans-aconitate. 2-Methylcitrate <=> 2-Methyl-trans-aconitate + H2O (R11263, EC 4.2.1.117). Catalysed by 2-methylcitrate dehydratase (2-methyl-trans-aconitate forming): BGL_2c28560.
3) 2-Methyl-trans-aconitate <=> (Z)-But-2-ene-1,2,3-tricarboxylate (R11264, EC 5.3.3.-). Catalysed by 2-methylaconitate isomerase: prpF (BGL_2c28550).
* Alternative to steps 2-3: 2-Methylcitrate <=> (Z)-But-2-ene-1,2,3-tricarboxylate. 2-Methylcitrate <=> (Z)-But-2-ene-1,2,3-tricarboxylate + H2O (R04424, EC 4.2.1.79). Catalysed by 2-methylcitrate dehydratase: prpD1 (BGL_2c18250), prpD2 (BGL_2c20420).
4) (Z)-But-2-ene-1,2,3-tricarboxylate <=> (2S,3R)-3-Hydroxybutane-1,2,3-tricarboxylate. (2S,3R)-3-Hydroxybutane-1,2,3-tricarboxylate <=> (Z)-But-2-ene-1,2,3-tricarboxylate + H2O (R04425, EC 4.2.1.99). Catalysed by aconitate hydratase 2 / 2-methylisocitrate dehydratase: acnB (BGL_2c09330); aconitate hydratase A / 2-methylisocitrate dehydratase: acnA (BGL_2c18260), acn (BGL_2c24440).
5) (2S,3R)-3-Hydroxybutane-1,2,3-tricarboxylate <=> Succinate. (2S,3R)-3-Hydroxybutane-1,2,3-tricarboxylate <=> Pyruvate + Succinate (R00409, EC 4.1.3.30). Catalysed by isocitrate/methylisocitrate lyase: aceA (BGL_1c24890); methylisocitrate lyase: prpB (BGL_2c28580).
6) Succinate <=> Fumarate. Quinone + Succinate <=> Hydroquinone + Fumarate (R02164, EC 1.3.5.1). Catalysed by succinate dehydrogenase flavoprotein subunit: sdhA (BGL_2c18180); succinate dehydrogenase iron-sulfur subunit: sdhB (BGL_2c18170); succinate dehydrogenase cytochrome b subunit: sdhC (BGL_2c18200); succinate dehydrogenase membrane anchor subunit: sdhD (BGL_2c18190).
7) Fumarate <=> (S)-Malate. (S)-Malate <=> Fumarate + H2O (R01082, EC 4.2.1.2). Catalysed by fumarate hydratase, class I: fumA (BGL_1c27150); fumarate hydratase subunit alpha: BGL_2c11260; fumarate hydratase subunit beta: BGL_2c11270; fumarate hydratase, class II: fumC (BGL_1c09570).
8) (S)-Malate <=> Oxaloacetate. (S)-Malate + NAD+ <=> Oxaloacetate + NADH + H+ (R00342, EC 1.1.1.37). Catalysed by malate dehydrogenase: mdh (BGL_2c18220).

Nicotinate degradation, nicotinate => fumarate (module M00622, complete in this genome)
1) Nicotinate <=> 6-Hydroxynicotinate. Nicotinate + H2O + 2 Ferricytochrome <=> 6-Hydroxynicotinate + 2 Ferrocytochrome + 2 H+ (R09473, EC 1.17.2.1). Catalysed by nicotinate dehydrogenase subunit A: BGL_1c11640; nicotinate dehydrogenase subunit B: BGL_1c11580, BGL_1c11650, iorB (BGL_1c21360).
2) 6-Hydroxynicotinate <=> 2,5-Dihydroxypyridine. 6-Hydroxynicotinate + NADH + Oxygen + H+ <=> 2,5-Dihydroxypyridine + NAD+ + CO2 + H2O (R08764, EC 1.14.13.114). Catalysed by 6-hydroxynicotinate 3-monooxygenase: BGL_1c11630.
3) 2,5-Dihydroxypyridine <=> N-Formylmaleamic acid. 2,5-Dihydroxypyridine + Oxygen <=> N-Formylmaleamic acid (R09125, EC 1.13.11.9). Catalysed by 2,5-dihydroxypyridine 5,6-dioxygenase: BGL_1c11600.
4) N-Formylmaleamic acid <=> Maleamate. N-Formylmaleamic acid + H2O <=> Maleamate + Formate (R09126, EC 3.5.1.106). Catalysed by N-formylmaleamate deformylase: BGL_1c11610.
5) Maleamate <=> Maleic acid. Maleic acid + Ammonia <=> Maleamate + H2O (R03540, EC 3.5.1.107). Catalysed by maleamate amidohydrolase: BGL_1c11590.
6) Maleic acid <=> Fumarate (R01087, EC 5.2.1.1). Catalysed by maleate isomerase: BGL_1c11620, BGL_1c25290, BGL_1c33240.

Entner-Doudoroff pathway, glucose-6P => glyceraldehyde-3P + pyruvate (module M00008, complete in this genome)
1) beta-D-Glucose 6-phosphate <=> D-Glucono-1,5-lactone 6-phosphate. Reaction R02736 (zwf, BGL_1c24180, BGL_2c13550), as in step 1 of module M00004.
2) D-Glucono-1,5-lactone 6-phosphate <=> 6-Phospho-D-gluconate. Reaction R02035 (pgl, BGL_1c28490, ybhE, BGL_2c24450), as in step 2 of module M00004.
3) 6-Phospho-D-gluconate <=> 2-Dehydro-3-deoxy-6-phospho-D-gluconate. 6-Phospho-D-gluconate <=> 2-Dehydro-3-deoxy-6-phospho-D-gluconate + H2O (R02036, EC 4.2.1.12). Catalysed by phosphogluconate dehydratase: edd (BGL_1c05390).
4) 2-Dehydro-3-deoxy-6-phospho-D-gluconate <=> D-Glyceraldehyde 3-phosphate + Pyruvate (R05605, EC 4.1.2.14). Catalysed by 2-dehydro-3-deoxyphosphogluconate aldolase / (4S)-4-hydroxy-2-oxoglutarate aldolase: kdsA1 (BGL_1c05400).

Assimilatory sulfate reduction, sulfate => H2S (module M00176, complete in this genome)
1) Sulfate <=> Adenylyl sulfate. ATP + Sulfate <=> Diphosphate + Adenylyl sulfate (R00529, EC 2.7.7.4). Catalysed by sulfate adenylyltransferase subunit 1: cysN (BGL_1c29890); sulfate adenylyltransferase subunit 2: cysD (BGL_1c29900).
2) Adenylyl sulfate <=> 3'-Phosphoadenylyl sulfate. ATP + Adenylyl sulfate <=> ADP + 3'-Phosphoadenylyl sulfate (R00509, EC 2.7.1.25). Catalysed by adenylylsulfate kinase: BGL_1c26460.
3) 3'-Phosphoadenylyl sulfate <=> Sulfite. Thioredoxin + 3'-Phosphoadenylyl sulfate <=> Thioredoxin disulfide + Sulfite + Adenosine 3',5'-bisphosphate (R02021, EC 1.8.4.8). Catalysed by phosphoadenosine phosphosulfate reductase: cysH (BGL_1c29910).
4) Sulfite <=> Hydrogen sulfide. Hydrogen sulfide + 3 NADP+ + 3 H2O <=> Sulfite + 3 NADPH + 3 H+ (R00858, EC 1.8.1.2). Catalysed by sulfite reductase (NADPH) flavoprotein alpha-component: BGL_2c16790; sulfite reductase (NADPH) hemoprotein beta-component: cysI (BGL_1c29930), BGL_2c03450.

Catechol ortho-cleavage, catechol => 3-oxoadipate (module M00568, complete in this genome)
1) Catechol <=> cis,cis-Muconate. Catechol + Oxygen <=> cis,cis-Muconate (R00817, EC 1.13.11.1). Catalysed by catechol 1,2-dioxygenase: catA (BGL_2c21050).
2) cis,cis-Muconate <=> (S)-5-Oxo-2,5-dihydrofuran-2-acetate (R06989, EC 5.5.1.1). Catalysed by muconate cycloisomerase: catB (BGL_2c21070).
3) (S)-5-Oxo-2,5-dihydrofuran-2-acetate <=> 2-Oxo-2,3-dihydrofuran-5-acetate (R06990, EC 5.3.3.4). Catalysed by muconolactone D-isomerase: catC (BGL_2c21060).
4) 2-Oxo-2,3-dihydrofuran-5-acetate <=> 3-Oxoadipate. 2-Oxo-2,3-dihydrofuran-5-acetate + H2O <=> 3-Oxoadipate (R02991, EC 3.1.1.24). Catalysed by 3-oxoadipate enol-lactonase: catD (BGL_2c00820).

Dissimilatory nitrate reduction, nitrate => ammonia (module M00530, complete in this genome)
1) Nitrate <=> Nitrite. Nitrite + Acceptor + H2O <=> Nitrate + Reduced acceptor (R00798, EC 1.7.99.-). Catalysed by nitrate reductase / nitrite oxidoreductase, alpha subunit: narg (BGL_2c23280); nitrate reductase / nitrite oxidoreductase, beta subunit: narH (BGL_2c23290); nitrate reductase gamma subunit: narI (BGL_2c23310). Alternatively: Nitrate + Hydroquinone <=> Nitrite + Quinone + H2O (R09497, EC 1.7.5.1). Catalysed by nitrate reductase / nitrite oxidoreductase, alpha subunit: narg; nitrate reductase / nitrite oxidoreductase, beta subunit: narH; nitrate reductase gamma subunit: narI.
2) Nitrite <=> Ammonia. Ammonia + 3 NAD+ + 2 H2O <=> Nitrite + 3 NADH + 3 H+ (R00787, EC 1.7.1.15). Catalysed by nitrite reductase (NADH) large subunit: nirB (BGL_2c16810); nitrite reductase (NADH) small subunit: nirD (BGL_2c16800).

Reductive pentose phosphate cycle (Calvin cycle) (module M00165, partly present)
1) CO2 + D-Ribulose 1,5-bisphosphate <=> 3-Phospho-D-glycerate. Reaction R00024. No gene is listed for this step.
2) 3-Phospho-D-glycerate <=> 3-Phospho-D-glyceroyl phosphate. ATP + 3-Phospho-D-glycerate <=> ADP + 3-Phospho-D-glyceroyl phosphate (R01512, EC 2.7.2.3). Catalysed by phosphoglycerate kinase: pgk (BGL_1c31220).
3) 3-Phospho-D-glyceroyl phosphate <=> D-Glyceraldehyde 3-phosphate. D-Glyceraldehyde 3-phosphate + Orthophosphate + NAD+ <=> 3-Phospho-D-glyceroyl phosphate + NADH + H+ (R01061, EC 1.2.1.12). Catalysed by glyceraldehyde 3-phosphate dehydrogenase (phosphorylating): gap (BGL_1c05210).
4) D-Glyceraldehyde 3-phosphate <=> Glycerone phosphate (R01015, EC 5.3.1.1). Catalysed by triosephosphate isomerase (TIM): BGL_1c27770.
5) D-Glyceraldehyde 3-phosphate + Glycerone phosphate <=> D-Fructose 1,6-bisphosphate. D-Fructose 1,6-bisphosphate <=> Glycerone phosphate + D-Glyceraldehyde 3-phosphate (R01068, EC 4.1.2.13). Catalysed by fructose-bisphosphate aldolase, class II: cbbA (BGL_1c31200).
6) D-Fructose 1,6-bisphosphate <=> D-Fructose 6-phosphate. D-Fructose 1,6-bisphosphate + H2O <=> D-Fructose 6-phosphate + Orthophosphate (R00762, EC 3.1.3.11). Catalysed by fructose-1,6-bisphosphatase I: fbp (BGL_1c08770).
7) D-Fructose 6-phosphate + D-Glyceraldehyde 3-phosphate <=> D-Erythrose 4-phosphate + D-Xylulose 5-phosphate. Reaction R01067 (tktA), as in step 8 of module M00004.
8) D-Erythrose 4-phosphate + Glycerone phosphate <=> Sedoheptulose 1,7-bisphosphate. Sedoheptulose 1,7-bisphosphate <=> Glycerone phosphate + D-Erythrose 4-phosphate (R01829, EC 4.1.2.13). Catalysed by fructose-bisphosphate aldolase, class II: cbbA.
9) From the product of step 7: D-Erythrose 4-phosphate + D-Fructose 6-phosphate <=> Sedoheptulose 7-phosphate + D-Glyceraldehyde 3-phosphate. Reaction R08575 (BGL_1c28610), as in step 7 of module M00004.
10) From the product of step 8: Sedoheptulose 1,7-bisphosphate <=> Sedoheptulose 7-phosphate. Reaction R01845. No gene is listed for this step.
11) Sedoheptulose 7-phosphate + D-Glyceraldehyde 3-phosphate <=> D-Ribose 5-phosphate + D-Xylulose 5-phosphate. Reaction R01641 (tktA), as in step 6 of module M00004.
12) D-Ribose 5-phosphate <=> D-Ribulose 5-phosphate. Reaction R01056 (BGL_1c16540), as in step 5 of module M00004.
13) From the product of step 11: D-Xylulose 5-phosphate <=> D-Ribulose 5-phosphate. Reaction R01529 (rpe), as in step 4 of module M00004.
14) D-Ribulose 5-phosphate <=> D-Ribulose 1,5-bisphosphate. Reaction R01523. No gene is listed for this step.

Dicarboxylate-hydroxybutyrate cycle (module M00374, partly present)
1) Acetyl-CoA <=> Pyruvate. Reaction R01196. No gene is listed for this step.
2) Pyruvate <=> Phosphoenolpyruvate. ATP + Pyruvate + H2O <=> AMP + Phosphoenolpyruvate + Orthophosphate (R00199, EC 2.7.9.2). Catalysed by pyruvate, water dikinase: ppsA (BGL_1c24440).
3) Phosphoenolpyruvate <=> Oxaloacetate. Orthophosphate + Oxaloacetate <=> H2O + Phosphoenolpyruvate + CO2 (R00345, EC 4.1.1.31). Catalysed by phosphoenolpyruvate carboxylase: BGL_1c29450.
4) Oxaloacetate <=> (S)-Malate. Reaction R00342 (mdh), as in step 8 of module M00982.
5) (S)-Malate <=> Fumarate. Reaction R01082 (fumA, BGL_2c11260, BGL_2c11270, fumC), as in step 7 of module M00982.
6) Fumarate <=> Succinate. Reaction R02164 (sdhA, sdhB, sdhC, sdhD), as in step 6 of module M00982.
7) Succinate <=> Succinyl-CoA. ATP + Succinate + CoA <=> ADP + Orthophosphate + Succinyl-CoA (R00405, EC 6.2.1.5). Catalysed by succinyl-CoA synthetase alpha subunit: sucD (BGL_1c31420); succinyl-CoA synthetase beta subunit: succ (BGL_1c31430).
8) Succinyl-CoA <=> Succinate semialdehyde. Reaction R09280. No gene is listed for this step.
9) Succinate semialdehyde <=> 4-Hydroxybutanoic acid. Reaction R09281. No gene is listed for this step.
10) 4-Hydroxybutanoic acid <=> 4-Hydroxybutyryl-CoA. Reaction R09279. No gene is listed for this step.
11) 4-Hydroxybutyryl-CoA <=> Crotonoyl-CoA. Reaction R10782. No gene is listed for this step.
12) Crotonoyl-CoA <=> (S)-3-Hydroxybutanoyl-CoA. (S)-3-Hydroxybutanoyl-CoA <=> Crotonoyl-CoA + H2O (R03026, EC 4.2.1.17). Catalysed by enoyl-CoA hydratase: paaG1 (BGL_1c04320).
13) (S)-3-Hydroxybutanoyl-CoA <=> Acetoacetyl-CoA. (S)-3-Hydroxybutanoyl-CoA + NAD+ <=> Acetoacetyl-CoA + NADH + H+ (R01975, EC 1.1.1.35). Catalysed by 3-hydroxyacyl-CoA dehydrogenase: hbd2 (BGL_1c23240), hbd4 (BGL_1c32340), hbd5 (BGL_1c33750).
14) Acetoacetyl-CoA <=> Acetyl-CoA. 2 Acetyl-CoA <=> CoA + Acetoacetyl-CoA (R00238, EC 2.3.1.16, 2.3.1.9). Catalysed by acetyl-CoA C-acetyltransferase: BGL_1c21770, BGL_1c22180, BGL_1c34200, BGL_2c15200; acetyl-CoA acyltransferase: fadA (BGL_1c23220), BGL_1c32330.

Reductive citrate cycle (Arnon-Buchanan cycle) (module M00173, partly present)
1) Acetyl-CoA <=> Pyruvate. Reaction R01196 or R10866. No gene is listed for this step.
2) Pyruvate <=> Phosphoenolpyruvate. Reaction R00199 (ppsA), as in step 2 of module M00374.
3) Phosphoenolpyruvate <=> Oxaloacetate. Reaction R00345 (BGL_1c29450), as in step 3 of module M00374.
4) Oxaloacetate <=> (S)-Malate. Reaction R00342 (mdh), as in step 8 of module M00982.
5) (S)-Malate <=> Fumarate. Reaction R01082 (fumA, BGL_2c11260, BGL_2c11270, fumC), as in step 7 of module M00982.
6) Fumarate <=> Succinate. Reaction R02164 (sdhA, sdhB, sdhC, sdhD), as in step 6 of module M00982.
7) Succinate <=> Succinyl-CoA. Reaction R00405 (sucD, succ), as in step 7 of module M00374.
8) Succinyl-CoA <=> 2-Oxoglutarate. Reaction R01197. No gene is listed for this step.
9) 2-Oxoglutarate <=> Isocitrate. Isocitrate + NADP+ <=> 2-Oxoglutarate + CO2 + NADPH + H+ (R00267, EC 1.1.1.42). Catalysed by isocitrate dehydrogenase: icd1 (BGL_1c30330), icd2 (BGL_1c30340).
10) Isocitrate <=> cis-Aconitate. Isocitrate <=> cis-Aconitate + H2O (R01900, EC 4.2.1.3). Catalysed by aconitate hydratase 2 / 2-methylisocitrate dehydratase: acnB; aconitate hydratase A / 2-methylisocitrate dehydratase: acnA, acn.
11) cis-Aconitate <=> Citrate. Citrate <=> cis-Aconitate + H2O (R01325, EC 4.2.1.3). Catalysed by aconitate hydratase 2 / 2-methylisocitrate dehydratase: acnB; aconitate hydratase A / 2-methylisocitrate dehydratase: acnA, acn.
12) Citrate <=> (3S)-Citryl-CoA. Reaction R01322. No gene is listed for this step.
13) (3S)-Citryl-CoA <=> Oxaloacetate + Acetyl-CoA. Reaction R00354. No gene is listed for this step.

Formaldehyde assimilation, serine pathway (module M00346, partly present)
1) Glycine <=> L-Serine. 5,10-Methylenetetrahydrofolate + Glycine + H2O <=> Tetrahydrofolate + L-Serine (R00945, EC 2.1.2.1). Catalysed by glycine hydroxymethyltransferase: glyA (BGL_1c06720), BGL_2c03770.
2) L-Serine <=> Hydroxypyruvate. L-Serine + Glyoxylate <=> Hydroxypyruvate + Glycine (R00588, EC 2.6.1.45). Catalysed by alanine-glyoxylate transaminase / serine-glyoxylate transaminase / serine-pyruvate transaminase: BGL_1c12820.
3) Hydroxypyruvate <=> D-Glycerate. D-Glycerate + NAD+ <=> Hydroxypyruvate + NADH + H+ (R01388, EC 1.1.1.81). Catalysed by glyoxylate/hydroxypyruvate/2-ketogluconate reductase: BGL_1c09710, ghrB (BGL_1c21450); glyoxylate/hydroxypyruvate reductase: BGL_1c34380, BGL_2c16320, BGL_2c20590.
4) D-Glycerate <=> 2-Phospho-D-glycerate. D-Glycerate + ATP <=> 2-Phospho-D-glycerate + ADP (R08572, EC 2.7.1.165). Catalysed by glycerate 2-kinase: BGL_1c23570.
5) 2-Phospho-D-glycerate <=> Phosphoenolpyruvate. 2-Phospho-D-glycerate <=> Phosphoenolpyruvate + H2O (R00658, EC 4.2.1.11). Catalysed by enolase 1/2/3: BGL_1c26070.
6) Phosphoenolpyruvate <=> Oxaloacetate. Reaction R00345 (BGL_1c29450), as in step 3 of module M00374.
7) Oxaloacetate <=> (S)-Malate. Reaction R00342 (mdh), as in step 8 of module M00982.
8) (S)-Malate <=> L-Malyl-CoA. Reaction R01256. No gene is listed for this step.
9) L-Malyl-CoA <=> Glyoxylate. L-Malyl-CoA <=> Acetyl-CoA + Glyoxylate (R00473, EC 4.1.3.24). Catalysed by malyl-CoA/(S)-citramalyl-CoA lyase: BGL_2c16890.
10) Glyoxylate <=> Glycine. Reaction R00588 (BGL_1c12820), as in step 2 of module M00346.

Ethylmalonyl pathway (module M00373, partly present)
1) Acetyl-CoA <=> Acetoacetyl-CoA. Reaction R00238 (BGL_1c21770, BGL_1c22180, BGL_1c34200, BGL_2c15200, fadA, BGL_1c32330), as in step 14 of module M00374.
2) Acetoacetyl-CoA <=> (R)-3-Hydroxybutanoyl-CoA. (R)-3-Hydroxybutanoyl-CoA + NADP+ <=> Acetoacetyl-CoA + NADPH + H+ (R01977, EC 1.1.1.36). Catalysed by acetoacetyl-CoA reductase: phbB (BGL_1c22170).
3) (R)-3-Hydroxybutanoyl-CoA <=> Crotonoyl-CoA. (R)-3-Hydroxybutanoyl-CoA <=> Crotonoyl-CoA + H2O (R03027, EC 4.2.1.55). Catalysed by 3-hydroxybutyryl-CoA dehydratase: BGL_1c19610, BGL_2c01630.
4) Crotonoyl-CoA <=> (2S)-Ethylmalonyl-CoA. (2S)-Ethylmalonyl-CoA + NADP+ <=> Crotonoyl-CoA + CO2 + NADPH + H+ (R09291, EC 1.3.1.85). Catalysed by crotonyl-CoA carboxylase/reductase: BGL_1c19630.
5) (2S)-Ethylmalonyl-CoA <=> (2R)-Ethylmalonyl-CoA. Reaction R09979. No gene is listed for this step.
6) (2R)-Ethylmalonyl-CoA <=> (2S)-Methylsuccinyl-CoA. Reaction R09292. No gene is listed for this step.
7) (2S)-Methylsuccinyl-CoA <=> 2-Methylfumaryl-CoA. Reaction R09293. No gene is listed for this step.
8) 2-Methylfumaryl-CoA <=> L-erythro-3-Methylmalyl-CoA. Reaction R05076. No gene is listed for this step.
9) L-erythro-3-Methylmalyl-CoA <=> Propanoyl-CoA + Glyoxylate. Propanoyl-CoA + Glyoxylate <=> L-erythro-3-Methylmalyl-CoA (R00934, EC 4.1.3.24). Catalysed by malyl-CoA/(S)-citramalyl-CoA lyase: BGL_2c16890.
10) Glyoxylate <=> L-Malyl-CoA. Reaction R00473 (BGL_2c16890), as in step 9 of module M00346.
11) L-Malyl-CoA <=> (S)-Malate. Reaction R10612. No gene is listed for this step.
12) From the product of step 9: Propanoyl-CoA <=> (S)-Methylmalonyl-CoA. Reaction R01859. No gene is listed for this step.
13) (S)-Methylmalonyl-CoA <=> (R)-Methylmalonyl-CoA. Reaction R02765. No gene is listed for this step.
14) (R)-Methylmalonyl-CoA <=> Succinyl-CoA (R00833, EC 5.4.99.2). Catalysed by methylmalonyl-CoA mutase: BGL_2c03430.

Phenylacetate degradation, phenylaxetate => acetyl-CoA/succinyl-CoA (module M00878, partly present)
1) Phenylacetic acid <=> Phenylacetyl-CoA. ATP + Phenylacetic acid + CoA <=> AMP + Diphosphate + Phenylacetyl-CoA (R02539, EC 6.2.1.30). Catalysed by phenylacetate-CoA ligase: paaF (BGL_1c04280).
2) Phenylacetyl-CoA <=> 2-(1,2-Epoxy-1,2-dihydrophenyl)acetyl-CoA. Phenylacetyl-CoA + Oxygen + NADPH + H+ <=> 2-(1,2-Epoxy-1,2-dihydrophenyl)acetyl-CoA + H2O + NADP+ (R09838, EC 1.14.13.149). Catalysed by ring-1,2-phenylacetyl-CoA epoxidase subunit PaaA: paaA (BGL_1c02270), paaA (BGL_2c14160); ring-1,2-phenylacetyl-CoA epoxidase subunit PaaB: paaB1 (BGL_1c02260), paaB (BGL_2c14170); ring-1,2-phenylacetyl-CoA epoxidase subunit PaaC: paaC (BGL_1c02250), paaC (BGL_2c14180); ring-1,2-phenylacetyl-CoA epoxidase subunit PaaD: paaD1 (BGL_1c02240), paaD (BGL_2c14190); ring-1,2-phenylacetyl-CoA epoxidase subunit PaaE: paaE (BGL_1c02230), BGL_2c14200.
3) 2-(1,2-Epoxy-1,2-dihydrophenyl)acetyl-CoA <=> 2-Oxepin-2(3H)-ylideneacetyl-CoA (R09837, EC 5.3.3.18). Catalysed by 2-(1,2-epoxy-1,2-dihydrophenyl)acetyl-CoA isomerase: paaB2 (BGL_1c04300).
4) 2-Oxepin-2(3H)-ylideneacetyl-CoA <=> 3-Oxo-5,6-dehydrosuberyl-CoA semialdehyde. Reaction R09836. No gene is listed for this step.
5) 3-Oxo-5,6-dehydrosuberyl-CoA semialdehyde <=> 3-Oxo-5,6-dehydrosuberyl-CoA. Reaction R09820. No gene is listed for this step.
6) 3-Oxo-5,6-dehydrosuberyl-CoA <=> 5-Carboxy-2-pentenoyl-CoA. 3-Oxo-5,6-dehydrosuberyl-CoA + CoA <=> 5-Carboxy-2-pentenoyl-CoA + Acetyl-CoA (R09839, EC 2.3.1.223). Catalysed by 2-(1,2-epoxy-1,2-dihydrophenyl)acetyl-CoA isomerase: paaB2.
7) 5-Carboxy-2-pentenoyl-CoA <=> (3S)-3-Hydroxyadipyl-CoA. 5-Carboxy-2-pentenoyl-CoA + H2O <=> (3S)-3-Hydroxyadipyl-CoA (R06942, EC 4.2.1.17). Catalysed by enoyl-CoA hydratase: paaG1.
8) (3S)-3-Hydroxyadipyl-CoA <=> 3-Oxoadipyl-CoA. (3S)-3-Hydroxyadipyl-CoA + NAD+ <=> 3-Oxoadipyl-CoA + NADH + H+ (R06941, EC 1.1.1.157). Catalysed by 3-hydroxybutyryl-CoA dehydrogenase: hbd2 (BGL_2c19370).
9) 3-Oxoadipyl-CoA <=> Succinyl-CoA. Succinyl-CoA + Acetyl-CoA <=> CoA + 3-Oxoadipyl-CoA (R00829, EC 2.3.1.16, 2.3.1.174). Catalysed by acetyl-CoA acyltransferase: fadA, BGL_1c32330; 3-oxoadipyl-CoA thiolase: pcaF (BGL_2c04060).

Ectoine biosynthesis, aspartate => ectoine (module M00033, partly present)
1) L-Aspartate <=> 4-Phospho-L-aspartate. ATP + L-Aspartate <=> ADP + 4-Phospho-L-aspartate (R00480, EC 2.7.2.4). Catalysed by aspartate kinase: lysC (BGL_1c25350).
2) 4-Phospho-L-aspartate <=> L-Aspartate 4-semialdehyde. L-Aspartate 4-semialdehyde + Orthophosphate + NADP+ <=> 4-Phospho-L-aspartate + NADPH + H+ (R02291, EC 1.2.1.11). Catalysed by aspartate-semialdehyde dehydrogenase: asd (BGL_2c18060).
3) L-Aspartate 4-semialdehyde <=> L-2,4-Diaminobutanoate. L-Glutamate + L-Aspartate 4-semialdehyde <=> 2-Oxoglutarate + L-2,4-Diaminobutanoate (R06977, EC 2.6.1.76). Catalysed by diaminobutyrate-2-oxoglutarate transaminase: BGL_2c27130.
4) L-2,4-Diaminobutanoate <=> N(gamma)-Acetyldiaminobutyrate. Reaction R06978. No gene is listed for this step.
5) N(gamma)-Acetyldiaminobutyrate <=> Ectoine. Reaction R06979. No gene is listed for this step.

Galacturonate degradation, bacteria, galacturonate => pyruvate + glyceraldehyde-3P (module M00631, partly present)
1) D-Galacturonate <=> D-Tagaturonate. Reaction R01983. No gene is listed for this step.
2) D-Tagaturonate <=> D-Altronate. D-Altronate + NAD+ <=> D-Tagaturonate + NADH + H+ (R02555, EC 1.1.1.58). Catalysed by tagaturonate reductase: BGL_2c24760.
3) D-Altronate <=> 2-Dehydro-3-deoxy-D-gluconate. Reaction R01540. No gene is listed for this step.
4) 2-Dehydro-3-deoxy-D-gluconate <=> 2-Dehydro-3-deoxy-6-phospho-D-gluconate. ATP + 2-Dehydro-3-deoxy-D-gluconate <=> ADP + 2-Dehydro-3-deoxy-6-phospho-D-gluconate (R01541, EC 2.7.1.45). Catalysed by 2-dehydro-3-deoxygluconokinase: kdgK (BGL_1c21470), BGL_1c21780.
5) 2-Dehydro-3-deoxy-6-phospho-D-gluconate <=> Pyruvate + D-Glyceraldehyde 3-phosphate. Reaction R05605 (kdsA1), as in step 4 of module M00008.

Dimethylsulfoniopropionate (DMSP) degradation, demethylation pathway, DMSP => methanethiol (module M00990, partly present)
1) S,S-Dimethyl-beta-propiothetin <=> 3-(Methylthio)propanoate. Reaction R10333. No gene is listed for this step.
2) 3-(Methylthio)propanoate <=> 3-(Methylthio)propanoyl-CoA. ATP + 3-(Methylthio)propanoate + CoA <=> AMP + Diphosphate + 3-(Methylthio)propanoyl-CoA (R10820, EC 6.2.1.44). Catalysed by 3-(methylthio)propionyl---CoA ligase: BGL_1c23250, BGL_2c13490.
3) 3-(Methylthio)propanoyl-CoA <=> 3-(Methylthio)acryloyl-CoA. 3-(Methylthio)propanoyl-CoA + Acceptor <=> 3-(Methylthio)acryloyl-CoA + Reduced acceptor (R11130, EC 1.3.99.41). Catalysed by 3-(methylsulfanyl)propanoyl-CoA dehydrogenase: BGL_1c09320, BGL_1c32350.
4) 3-(Methylthio)acryloyl-CoA <=> Methanethiol + Acetaldehyde. Reaction R10936. No gene is listed for this step.

Further reactions
* Acetyl-CoA <=> Malonyl-CoA. ATP + Acetyl-CoA + HCO3- <=> ADP + Orthophosphate + Malonyl-CoA (R00742, EC 6.4.1.2). Catalysed by acetyl-CoA carboxylase, biotin carboxylase subunit: accC (BGL_1c04910); acetyl-CoA carboxylase carboxyl transferase subunit alpha: accA (BGL_1c25370); acetyl-CoA carboxylase carboxyl transferase subunit beta: accD (BGL_2c17990); acetyl-CoA carboxylase biotin carboxyl carrier protein: accB (BGL_1c04920).
* 3-Hydroxypropionyl-CoA <=> Propenoyl-CoA. 3-Hydroxypropionyl-CoA <=> Propenoyl-CoA + H2O (R03045, EC 4.2.1.17). Catalysed by enoyl-CoA hydratase: paaG1.
* Propenoyl-CoA <=> Propanoyl-CoA. Propanoyl-CoA + NADP+ <=> Propenoyl-CoA + NADPH + H+ (R00919, EC 1.3.1.-). Catalysed by acrylyl-CoA reductase (NADPH): BGL_1c21120.
* 3-Methylfumaryl-CoA <=> (3S)-Citramalyl-CoA. 3-Methylfumaryl-CoA + H2O <=> (3S)-Citramalyl-CoA (R09282, EC 4.2.1.153). Catalysed by 3-methylfumaryl-CoA hydratase: BGL_1c14840.
* (3S)-Citramalyl-CoA <=> Acetyl-CoA + Pyruvate (R00237, EC 4.1.3.25). Catalysed by malyl-CoA/(S)-citramalyl-CoA lyase: BGL_2c16890.
* 2-Hydroxymuconate <=> gamma-Oxalocrotonate (R03966, EC 5.3.2.6). Catalysed by 4-oxalocrotonate tautomerase: BGL_1c04150, BGL_1c14190, BGL_2c10070, BGL_2c14380, BGL_2c20400, BGL_2c20410, BGL_2c27380.
* 4-Hydroxy-2-oxopentanoate <=> Pyruvate + Acetaldehyde. Acetaldehyde + Pyruvate <=> 4-Hydroxy-2-oxopentanoate (R00750, EC 4.1.3.39). Catalysed by 4-hydroxy 2-oxovalerate aldolase: BGL_2c02530, BGL_2c07540.
* Acetaldehyde <=> Acetyl-CoA. Acetaldehyde + CoA + NAD+ <=> Acetyl-CoA + NADH + H+ (R00228, EC 1.2.1.10). Catalysed by acetaldehyde dehydrogenase: BGL_2c02520.
* 2-Hydroxy-5-methyl-cis,cis-muconate <=> 2-Oxo-5-methyl-cis-muconate (R05389, EC 5.3.2.6). Catalysed by 4-oxalocrotonate tautomerase: BGL_1c04150, BGL_1c14190, BGL_2c10070, BGL_2c14380, BGL_2c20400, BGL_2c20410, BGL_2c27380.
